Arginine and proline metabolism in Myroides profundi
Subsystem of KBase model GCF_000833025.1, a genome-scale metabolic model of Myroides profundi. It holds 17 reactions and 14 genes.
The model file names no subsystems; reactions are grouped by the subsystem or pathway that their identifiers have in BiGG, VMH, KEGG or MetaCyc, so a group may be only a fragment of its pathway.

1. N2-Acetyl-L-ornithine:2-oxoglutarate aminotransferase, EC 2.6.1.11
   2-Oxoglutarate + N-Acetylornithine <=> L-Glutamate + 2-Acetamido-5-oxopentanoate  (cytosol)
   Genes: MPR_RS17870

2. L-Ornithine:2-oxo-acid aminotransferase, EC 2.6.1.13
   2-Oxoglutarate + Ornithine <=> L-Glutamate + L-Glutamate5-semialdehyde  (cytosol)
   Genes: MPR_RS08595

3. L-glutamate 5-semialdehyde dehydratase (spontaneous)
   L-Glutamate5-semialdehyde => H2O + H+ + 1-Pyrroline-5-carboxylate  (cytosol)

4. L-Proline:NADP+ 5-oxidoreductase, EC 1.5.1.2
   NADP + L-Proline <=> NADPH + 2 H+ + 1-Pyrroline-5-carboxylate  (cytosol)
   Genes: MPR_RS07955

5. L-Proline:NAD+ 5-oxidoreductase, EC 1.5.1.2
   NAD + L-Proline <=> NADH + 2 H+ + 1-Pyrroline-5-carboxylate  (cytosol)
   Genes: MPR_RS07955

6. L-Glutamate 5-semialdehyde:NAD+ oxidoreductase, EC 1.2.1.88, 1.5.1.12
   H2O + NAD + L-Glutamate5-semialdehyde => NADH + L-Glutamate + 2 H+  (cytosol)
   Genes: MPR_RS02105

7. 4-Guanidinobutanamide amidohydrolase, EC 3.5.1.4
   H2O + 4-Guanidinobutanamide => NH3 + 4-Guanidinobutanoate  (cytosol)
   Genes: MPR_RS17305

8. L-arginine carboxy-lyase (agmatine-forming), EC 4.1.1.19
   L-Arginine + H+ => CO2 + Agmatine  (cytosol)
   Genes: MPR_RS08845

9. Agmatine amidinohydrolase, EC 3.5.3.11
   H2O + Agmatine => Urea + Putrescine  (cytosol)
   Genes: MPR_RS03340

10. ATP:N-acetyl-L-glutamate 5-phosphotransferase, EC 2.7.2.8
   ATP + N-Acetyl-L-glutamate <=> ADP + n-acetylglutamyl-phosphate  (cytosol)
   Genes: MPR_RS17860

11. N-acetyl-L-glutamate-5-semialdehyde:NADP+ 5-oxidoreductase (phosphrylating), EC 1.2.1.38
   NADPH + H+ + n-acetylglutamyl-phosphate => NADP + Phosphate + 2-Acetamido-5-oxopentanoate  (cytosol)
   Genes: MPR_RS17875

12. L-Arginine amidinohydrolase, EC 3.5.3.1
   H2O + L-Arginine => Ornithine + Urea  (cytosol)
   Genes: MPR_RS18290

13. L-ornithine ammonia-lyase (cyclizing; L-proline-forming), EC 4.3.1.12
   Ornithine <=> NH3 + L-Proline  (cytosol)
   Genes: MPR_RS12040

14. N2-Acetyl-L-ornithine amidohydrolase, EC 3.5.1.14, 3.5.1.16
   H2O + N-Acetylornithine <=> Acetate + Ornithine  (cytosol)
   Genes: MPR_RS17855

15. Carbamoyl-phosphate:L-ornithine carbamoyltransferase, EC 2.1.3.3
   Ornithine + Carbamoylphosphate => Phosphate + H+ + Citrulline  (cytosol)
   Genes: MPR_RS17865

16. 4-Aminobutyraldehyde:NAD+ oxidoreductase, EC 1.2.1.3
   H2O + NADP + 4-Aminobutanal => NADPH + 2 H+ + GABA  (cytosol)
   Genes: MPR_RS07325

17. 4-aminobutanal:NAD+ 1-oxidoreductase, EC 1.2.1.-, 1.2.1.19, 1.2.1.3
   H2O + NAD + 4-Aminobutanal => NADH + 2 H+ + GABA  (cytosol)
   Genes: MPR_RS07325

Genes: MPR_RS12040, MPR_RS17870, MPR_RS17305, MPR_RS08845, MPR_RS17860, MPR_RS18290, MPR_RS07955, MPR_RS17855, MPR_RS03340, MPR_RS07325, MPR_RS08595, MPR_RS17875, MPR_RS02105, MPR_RS17865